# Cardiolipin Biosynthesis CL(18:2(9Z,12Z)/18:4(6Z,9Z,12Z,15Z)/18:1(9Z)/20:3(11Z,14Z,17Z)) (SMP0217834)

Organism: Homo sapiens
Category: Metabolite Pathway / Metabolic

## Summary
Cardiolipin (CL) is an important component of the inner mitochondrial membrane where it constitutes about 20% of the total lipid composition. It is essential for the optimal function of numerous enzymes that are involved in mitochondrial energy metabolism (Wikipedia). Cardiolipin biosynthesis occurs mainly in the mitochondria, but there also exists an alternative synthesis route for CDP-diacylglycerol that takes place in the endoplasmic reticulum. This second route may supplement this pathway. All membrane-localized enzymes are coloured dark green in the image. First, dihydroxyacetone phosphate (or glycerone phosphate) from glycolysis is used by the cytosolic enzyme glycerol-3-phosphate dehydrogenase [NAD(+)] to synthesize sn-glycerol 3-phosphate. Second, the mitochondrial outer membrane enzyme glycerol-3-phosphate acyltransferase esterifies an acyl-group to the sn-1 position of sn-glycerol 3-phosphate to form 1-acyl-sn-glycerol 3-phosphate (lysophosphatidic acid or LPA). Third, the enzyme 1-acyl-sn-glycerol-3-phosphate acyltransferase converts LPA into phosphatidic acid (PA or 1,2-diacyl-sn-glycerol 3-phosphate) by esterifying an acyl-group to the sn-2 position of the glycerol backbone. PA is then transferred to the inner mitochondrial membrane to continue cardiolipin synthesis. Fourth, magnesium-dependent phosphatidate cytidylyltransferase catalyzes the conversion of PA into CDP-diacylglycerol. Fifth, CDP-diacylglycerol--glycerol-3-phosphate 3-phosphatidyltransferase synthesizes phosphatidylglycerophosphate (PGP). Sixth, phosphatidylglycerophosphatase and protein-tyrosine phosphatase dephosphorylates PGP to form phosphatidylglycerol (PG). Last, cardiolipin synthase catalyzes the synthesis of cardiolipin by transferring a phosphatidyl group from a second CDP-diacylglycerol to PG. It requires a divalent metal cation cofactor.

## References
PMID 16678169, PMID 21173190, PMID 22409430, PMID 18238778, PMID 16460752, PMID 24549054, PMID 7772607, PMID 14702039, PMID 17974005